bin2_IDBA_re-assembly_contigs.fa_assembly.RAST.mdl (vicru93/Community-scale-metabolic-modelling-in-AD): Cysteine and methionine metabolism
Organism: an organism or community that the file does not name
15 reactions and 25 genes.
The model file names no subsystems; reactions are grouped by the subsystem or pathway that their identifiers have in BiGG, VMH, KEGG or MetaCyc, so a group may be only a fragment of its pathway.

- H2S + O-Acetyl-L-serine -> Acetate + L-Cysteine in the cytosol. O3-acetyl-L-serine:hydrogen-sulfide 2-amino-2-carboxyethyltransferase (EC 2.5.1.47, 2.5.1.65), encoded by bin2_IDBA_re-assembly_contigs.fa_assembly.RAST.CDS.1492_mRNA and bin2_IDBA_re-assembly_contigs.fa_assembly.RAST.CDS.1492 and bin2_IDBA_re-assembly_contigs.fa_assembly.RAST.CDS.1761 and bin2_IDBA_re-assembly_contigs.fa_assembly.RAST.CDS.1761_mRNA. Rhea 14832; KEGG R00897; MetaNetX MNXR97007.
- L-Cysteine + O-Acetyl-L-homoserine <-> Acetate + H+ + Cystathionine in the cytosol. O-Acetyl-L-homoserine succinate-lyase (adding cysteine) (EC 2.5.1.48), encoded by bin2_IDBA_re-assembly_contigs.fa_assembly.RAST.CDS.3365 and bin2_IDBA_re-assembly_contigs.fa_assembly.RAST.CDS.3365_mRNA. Rhea 30934; KEGG R03217; MetaNetX MNXR95637, MNXR134353.
- 2-Oxoglutarate + L-Cysteine <-> L-Glutamate + Mercaptopyruvate in the cytosol. L-Cysteine:2-oxoglutarate aminotransferase (EC 2.6.1.3, 2.6.1.1), encoded by bin2_IDBA_re-assembly_contigs.fa_assembly.RAST.CDS.2969 and bin2_IDBA_re-assembly_contigs.fa_assembly.RAST.CDS.1894 and bin2_IDBA_re-assembly_contigs.fa_assembly.RAST.CDS.3244 and bin2_IDBA_re-assembly_contigs.fa_assembly.RAST.CDS.2518 and bin2_IDBA_re-assembly_contigs.fa_assembly.RAST.CDS.2969_mRNA and bin2_IDBA_re-assembly_contigs.fa_assembly.RAST.CDS.2863. Rhea 17444; KEGG R00895; MetaNetX MNXR96990.
- 2-Oxoglutarate + L-Cysteate <-> L-Glutamate + 3-Sulfopyruvate in the cytosol. L-Cysteate:2-oxoglutarate aminotransferase (EC 2.6.1.1), encoded by bin2_IDBA_re-assembly_contigs.fa_assembly.RAST.CDS.2969 and bin2_IDBA_re-assembly_contigs.fa_assembly.RAST.CDS.1894 and bin2_IDBA_re-assembly_contigs.fa_assembly.RAST.CDS.3244 and bin2_IDBA_re-assembly_contigs.fa_assembly.RAST.CDS.2518 and bin2_IDBA_re-assembly_contigs.fa_assembly.RAST.CDS.2969_mRNA and bin2_IDBA_re-assembly_contigs.fa_assembly.RAST.CDS.2863. KEGG R02433; MetaNetX MNXR95161.
- L-Cysteine + O-Succinyl-L-homoserine -> Succinate + H+ + (2R)-2-azaniumyl-4-{[(2R)-2-azaniumyl-2-carboxylatoethyl]sulfanyl}butanoate in the cytosol. O-Succinyl-L-homoserine succinate-lyase (adding cysteine) (EC 2.5.1.48, 4.2.99.9), encoded by (bin2_IDBA_re-assembly_contigs.fa_assembly.RAST.CDS.3365 and bin2_IDBA_re-assembly_contigs.fa_assembly.RAST.CDS.3365_mRNA) or bin2_IDBA_re-assembly_contigs.fa_assembly.RAST.CDS.3324. Rhea 20400, 20398; KEGG R03260; MetaNetX MNXR104380.
- L-Cysteine + O-Acetyl-L-homoserine -> Acetate + H+ + (2R)-2-azaniumyl-4-{[(2R)-2-azaniumyl-2-carboxylatoethyl]sulfanyl}butanoate in the cytosol. RXN-721, encoded by bin2_IDBA_re-assembly_contigs.fa_assembly.RAST.CDS.3365 and bin2_IDBA_re-assembly_contigs.fa_assembly.RAST.CDS.3365_mRNA. KEGG R03217.
- H2S2O3 + O-Acetyl-L-homoserine + trdrd -> Acetate + H+ + Sulfite + Homocysteine + trdox in the cytosol. O-acetyl-L-homoserine acetate-lyase (L-homocysteine forming), encoded by bin2_IDBA_re-assembly_contigs.fa_assembly.RAST.CDS.3324. KEGG R02026; MetaNetX MNXR95622, MNXR138033.
- Homocysteine + 5-Methyltetrahydrofolate <-> L-Methionine + Tetrahydrofolate in the cytosol. 5-Methyltetrahydrofolate:L-homocysteine S-methyltransferase (EC 2.1.1.13), encoded by bin2_IDBA_re-assembly_contigs.fa_assembly.RAST.CDS.648 and bin2_IDBA_re-assembly_contigs.fa_assembly.RAST.CDS.648_mRNA. Rhea 11173, 11175; KEGG R00946; MetaNetX MNXR141853, MNXR139019.
- H2O + ATP + L-Methionine -> Phosphate + PPi + S-Adenosyl-L-methionine + H+ in the cytosol. ATP:L-methionine S-adenosyltransferase (EC 2.5.1.6), encoded by bin2_IDBA_re-assembly_contigs.fa_assembly.RAST.CDS.512_mRNA and bin2_IDBA_re-assembly_contigs.fa_assembly.RAST.CDS.512. Rhea 21083, 21081; KEGG R00177; MetaNetX MNXR101407.
- H2S + O-Acetyl-L-homoserine -> Acetate + Homocysteine in the cytosol. O-acetyl-L-homoserine:hydrogen sulfide S-(3-amino-3-carboxypropyl)transferase (EC 2.5.1.49, 4.2.99.10), encoded by bin2_IDBA_re-assembly_contigs.fa_assembly.RAST.CDS.3324. Rhea 27825; KEGG R01287; MetaNetX MNXR138035, MNXR95631.
- Putrescine + S-Adenosylmethioninamine -> H+ + 5-Methylthioadenosine + Spermidine in the cytosol. S-Adenosylmethioninamine:putrescine 3-aminopropyltransferase (EC 2.5.1.16), encoded by bin2_IDBA_re-assembly_contigs.fa_assembly.RAST.CDS.1871 and bin2_IDBA_re-assembly_contigs.fa_assembly.RAST.CDS.1871_mRNA. Rhea 12724; KEGG R01920; MetaNetX MNXR95860.
- H2O + S-Adenosyl-homocysteine -> Homocysteine + Adenosine in the cytosol. S-Adenosyl-L-homocysteine hydrolase (EC 3.3.1.1), encoded by bin2_IDBA_re-assembly_contigs.fa_assembly.RAST.CDS.744_mRNA and bin2_IDBA_re-assembly_contigs.fa_assembly.RAST.CDS.744 and bin2_IDBA_re-assembly_contigs.fa_assembly.RAST.CDS.2993 and bin2_IDBA_re-assembly_contigs.fa_assembly.RAST.CDS.2993_mRNA. Rhea 21711; KEGG R00192; MetaNetX MNXR138021, MNXR95492.
- Succinyl-CoA + L-Homoserine -> CoA + O-Succinyl-L-homoserine in the cytosol. Succinyl-CoA:L-homoserine O-succinyltransferase (EC 2.3.1.46), encoded by bin2_IDBA_re-assembly_contigs.fa_assembly.RAST.CDS.813_mRNA and bin2_IDBA_re-assembly_contigs.fa_assembly.RAST.CDS.813. Rhea 22011, 22009; KEGG R01777; MetaNetX MNXR100741.
- H2S + O-Succinyl-L-homoserine -> Succinate + Homocysteine in the cytosol. O4-succinyl-L-homoserine:hydrogen sulfide S-(3-amino-3-carboxypropyl)transferase (EC 2.5.1.48, 2.5.1.-), encoded by (bin2_IDBA_re-assembly_contigs.fa_assembly.RAST.CDS.3365 and bin2_IDBA_re-assembly_contigs.fa_assembly.RAST.CDS.3365_mRNA) or bin2_IDBA_re-assembly_contigs.fa_assembly.RAST.CDS.3324. Rhea 27829; KEGG R01288; MetaNetX MNXR104382, MNXR138828.
- H2O + O-Succinyl-L-homoserine -> NH3 + Succinate + H+ + 2-Oxobutyrate in the cytosol. O-Succinyl-L-homoserine succinate-lyase (deaminating; 2-oxobutanoate-forming) (EC 2.5.1.48, 4.3.1.-), encoded by bin2_IDBA_re-assembly_contigs.fa_assembly.RAST.CDS.3365 and bin2_IDBA_re-assembly_contigs.fa_assembly.RAST.CDS.3365_mRNA. KEGG R00999; MetaNetX MNXR104384.

Genes: bin2_IDBA_re-assembly_contigs.fa_assembly.RAST.CDS.1492_mRNA, bin2_IDBA_re-assembly_contigs.fa_assembly.RAST.CDS.1492, bin2_IDBA_re-assembly_contigs.fa_assembly.RAST.CDS.1761, bin2_IDBA_re-assembly_contigs.fa_assembly.RAST.CDS.1761_mRNA, bin2_IDBA_re-assembly_contigs.fa_assembly.RAST.CDS.3365, bin2_IDBA_re-assembly_contigs.fa_assembly.RAST.CDS.3365_mRNA, bin2_IDBA_re-assembly_contigs.fa_assembly.RAST.CDS.3324, bin2_IDBA_re-assembly_contigs.fa_assembly.RAST.CDS.512_mRNA, bin2_IDBA_re-assembly_contigs.fa_assembly.RAST.CDS.512, bin2_IDBA_re-assembly_contigs.fa_assembly.RAST.CDS.2969, bin2_IDBA_re-assembly_contigs.fa_assembly.RAST.CDS.1894, bin2_IDBA_re-assembly_contigs.fa_assembly.RAST.CDS.3244, bin2_IDBA_re-assembly_contigs.fa_assembly.RAST.CDS.2518, bin2_IDBA_re-assembly_contigs.fa_assembly.RAST.CDS.2969_mRNA, bin2_IDBA_re-assembly_contigs.fa_assembly.RAST.CDS.2863, bin2_IDBA_re-assembly_contigs.fa_assembly.RAST.CDS.648, bin2_IDBA_re-assembly_contigs.fa_assembly.RAST.CDS.648_mRNA, bin2_IDBA_re-assembly_contigs.fa_assembly.RAST.CDS.1871, bin2_IDBA_re-assembly_contigs.fa_assembly.RAST.CDS.1871_mRNA, bin2_IDBA_re-assembly_contigs.fa_assembly.RAST.CDS.744_mRNA, bin2_IDBA_re-assembly_contigs.fa_assembly.RAST.CDS.744, bin2_IDBA_re-assembly_contigs.fa_assembly.RAST.CDS.2993, bin2_IDBA_re-assembly_contigs.fa_assembly.RAST.CDS.2993_mRNA, bin2_IDBA_re-assembly_contigs.fa_assembly.RAST.CDS.813_mRNA, bin2_IDBA_re-assembly_contigs.fa_assembly.RAST.CDS.813